A KEGG organism pathway
Organism: Prochlorococcus marinus MIT 9313 (Prokaryotes > Bacteria > Cyanobacteriota > Prochlorococcus)
Derived from the reference map by orthology, which does not show that the pathway is active here.

Reactions:
* Succinate + Quinone => Fumarate + Hydroquinone. Quinone + Succinate <=> Hydroquinone + Fumarate (R02164, EC 1.3.5.1). Catalysed by succinate dehydrogenase flavoprotein subunit: PMT_0132; succinate dehydrogenase iron-sulfur subunit: PMT_0133; succinate dehydrogenase cytochrome b subunit: PMT_0131.
* Ubiquinone + NADH + H+ => Ubiquinol + NAD+. Ubiquinone + NADH + H+ + 4 H+ <=> Ubiquinol + NAD+ + 4 H+ (R11945, EC 7.1.1.2). Catalysed by NAD(P)H-quinone oxidoreductase subunit 1: PMT_2020; NAD(P)H-quinone oxidoreductase subunit 2: PMT_1354; NAD(P)H-quinone oxidoreductase subunit 3: PMT_1893; NAD(P)H-quinone oxidoreductase subunit 4: PMT_0427, PMT_2010; NAD(P)H-quinone oxidoreductase subunit 4L: PMT_2017; NAD(P)H-quinone oxidoreductase subunit 5: PMT_0848, PMT_2009; NAD(P)H-quinone oxidoreductase subunit 6: PMT_2018; NAD(P)H-quinone oxidoreductase subunit H: PMT_2049; NAD(P)H-quinone oxidoreductase subunit I: PMT_2019; NAD(P)H-quinone oxidoreductase subunit J: PMT_1891; NAD(P)H-quinone oxidoreductase subunit K: PMT_1892; NAD(P)H-quinone oxidoreductase subunit L: PMT_0467; NAD(P)H-quinone oxidoreductase subunit M: PMT_2005; NAD(P)H-quinone oxidoreductase subunit N: PMT_1731.

Other genes on the map:
* PMT_1806: NADH dehydrogenase [K03885; EC 1.6.5.9]
* PMT_1339: putative protoheme IX farnesyltransferase [K02257; EC 2.5.1.141]
* PMT_1343: Cytochrome c oxidase, subunit III [K02276; EC 7.1.1.9]
* PMT_1342: Cytochrome c oxidase, subunit I [K02274; EC 7.1.1.9]
* PMT_1341: putative cytochrome c oxidase, subunit II [K02275; EC 7.1.1.9]
* PMT_1340: conserved hypothetical protein [K02259; EC 1.17.99.9]
* PMT_1467: ATP synthase alpha subunit, central region [K02111; EC 7.1.2.2, 7.2.2.1]
* PMT_1451: ATP synthase beta subunit, central region [K02112; EC 7.1.2.2, 7.2.2.1]
* PMT_1466: ATP synthase gamma subunit [K02115]
* PMT_1468: ATP synthase, delta (OSCP) subunit [K02113]
* PMT_1452: ATP synthase, Epsilon subunit [K02114]
* PMT_1472: ATP synthase [K02108]
* PMT_0884: Hypothetical protein [K02109]
* PMT_1469: ATP synthase B/B' CF(0) [K02109]
* PMT_1470: ATP synthase B/B' CF(0) [K02109]
* PMT_1471: ATP synthase [K02110]

Name of this pathway: Oxidative phosphorylation - Prochlorococcus marinus MIT 9313
KEGG pathway pmt00190
Class: Metabolism > Energy metabolism

Modules complete in this genome:
* NAD(P)H:quinone oxidoreductase, chloroplasts and cyanobacteria (M00145)
* Cytochrome c oxidase, prokaryotes (M00155)
* F-type ATPase, prokaryotes and chloroplasts (M00157)
